Glycine and Serine Metabolism in an organism or community that the file does not name
Subsystem of SRR9220394.asm1 (Gibbons-Lab/2021_microbiome_course_data), a genome-scale metabolic model of an organism or community that the file does not name. It holds 11 reactions and 14 genes.
The model file names no subsystems; reactions are grouped by the subsystem or pathway that their identifiers have in BiGG, VMH, KEGG or MetaCyc, so a group may be only a fragment of its pathway.

1. D-serine dehydrogenase
   NADP+ + D-Serine ⇌ 2-Aminomalonate semialdehyde + H+ + NADPH  (cytosol)
   Genes: k141_1175_8 or k141_1287_66
   Rhea 30107, 30108; MetaNetX MNXR97797

2. L-serine dehydrogenase, EC 1.1.1.276
   NADP+ + L-Serine ⇌ 2-Aminomalonate semialdehyde + H+ + NADPH  (cytosol)
   Genes: k141_1175_8 or k141_1287_66
   Rhea 21596, 21597; KEGG R06126; MetaNetX MNXR101242

3. Glycerate kinase, EC 2.7.1.165, 2.7.1.31
   ATP + (R)-Glycerate → D-Glycerate 2-phosphate + ADP + H+  (cytosol)
   Genes: k141_790_3
   Rhea 27377, 27378; KEGG R08572; MetaNetX MNXR100329

4. Phosphoglycerate dehydrogenase, EC 1.1.1.95
   3-Phospho-D-glycerate + NAD+ → 3-Phosphohydroxypyruvate + H+ + NADH  (cytosol)
   Genes: k141_211_8
   Rhea 12641, 12642; KEGG R01513; MetaNetX MNXR102527

5. Phosphoserine transaminase, EC 2.6.1.52
   3-Phosphohydroxypyruvate + L-Glutamate → 2-Oxoglutarate + O-Phospho-L-serine  (cytosol)
   Rhea 14329, 14330; KEGG R04173; MetaNetX MNXR103225

6. Phosphoserine phosphatase (L-serine), EC 3.1.3.3
   H2O + O-Phospho-L-serine → Phosphate + L-Serine  (cytosol)
   Genes: k141_225_34 or k141_553_2 or k141_860_5
   Rhea 21208, 21209; KEGG R00582; MetaNetX MNXR103260

7. Glycine hydroxymethyltransferase, reversible, EC 2.1.2.1
   L-Serine + 5,6,7,8-Tetrahydrofolate ⇌ Glycine + H2O + 5,10-Methylenetetrahydrofolate  (cytosol)
   Genes: k141_158_43
   Rhea 15481, 15482; KEGG R00945; MetaNetX MNXR100142

8. Glycine C-acetyltransferase, EC 2.3.1.29, 2.3.1.37
   Acetyl-CoA + Glycine ⇌ L-2-Amino-3-oxobutanoate + CoA  (cytosol)
   Genes: k141_788_2
   Rhea 20736, 20737; KEGG R00371; MetaNetX MNXR100313

9. L-serine deaminase, EC 4.3.1.15, 4.3.1.17, 4.3.1.19
   L-Serine → Ammonium + Pyruvate  (cytosol)
   Genes: k141_1021_57 or k141_172_29 or (k141_1021_57 and k141_1021_58)
   Rhea 19169, 19170; KEGG R00220, R00223; MetaNetX MNXR104339

10. D-serine deaminase, EC 4.3.1.18
   D-Serine → Ammonium + Pyruvate  (cytosol)
   Genes: k141_172_29
   Rhea 13977, 13978; KEGG R00221; MetaNetX MNXR104338

11. L-threonine dehydrogenase, EC 1.1.1.103
   NAD+ + L-Threonine → L-2-Amino-3-oxobutanoate + H+ + NADH  (cytosol)
   Genes: k141_175_130 or k141_788_1
   Rhea 13161, 13162; KEGG R01465; MetaNetX MNXR103402

Genes: k141_1175_8, k141_1287_66, k141_158_43, k141_788_2, k141_790_3, k141_211_8, k141_225_34, k141_553_2, k141_860_5, k141_172_29, k141_1021_57, k141_1021_58, k141_175_130, k141_788_1